One subsystem of Path2Models BMID000000142333, a genome-scale metabolic model of Lactobacillus delbrueckii subsp. bulgaricus (strain 2038): 11 reactions and 9 genes.
The model assigns no subsystems; reactions are grouped by the KEGG pathway of their KEGG reaction, so a group may be only a fragment of its pathway. Arrows are two-way because the pipeline did not curate directions.

- beta-D-fructofuranose 6-phosphate(2-) <-> alpha-D-glucose 6-phosphate(2-) in the intracellular. alpha-D-Glucose 6-phosphate ketol-isomerase (EC 5.3.1.9), encoded by LBU_0587.
- alpha-D-glucose 6-phosphate(2-) <-> alpha-D-glucose 1-phosphate(2-) in the intracellular. alpha-D-Glucose 1-phosphate 1,6-phosphomutase (EC 5.4.2.10, 5.4.2.2, 5.4.2.5, 5.4.2.6, 5.4.2.8), encoded by LBU_1503.
- H(+) + diphosphate(3-) + UDP-D-glucose(2-) <-> H(+) + UTP (3-) + alpha-D-glucose 1-phosphate(2-) in the intracellular. UTP:alpha-D-glucose-1-phosphate uridylyltransferase (EC 2.7.7.9), encoded by LBU_0466.
- sucrose + phosphate <-> beta-D-fructofuranose + alpha-D-glucose 1-phosphate(2-) in the intracellular. sucrose:phosphate alpha-D-glucosyltransferase (EC 2.4.1.7), encoded by LBU_0042.
- H(+) + ADP + beta-D-fructofuranose 6-phosphate(2-) <-> beta-D-fructofuranose + ATP in the intracellular. ATP:D-fructose 6-phosphotransferase (EC 2.7.1.1, 2.7.1.4), encoded by LBU_0035.
- H2O + Sucrose 6-phosphate <-> beta-D-fructofuranose + alpha-D-glucose 6-phosphate(2-) in the intracellular. Sucrose 6-phosphate fructohydrolase (EC 3.2.1.26, 3.2.1.-), encoded by LBU_1501.
- H(+) + alpha-D-glucose 6-phosphate(2-) + ADP <-> ATP + alpha-D-glucose in the intracellular. ATP:alpha-D-glucose 6-phosphotransferase (EC 2.7.1.1, 2.7.1.2), encoded by LBU_0083.
- sucrose + H2O <-> beta-D-fructofuranose + alpha-D-glucose in the intracellular. sucrose alpha-glucohydrolase (EC 3.2.1.20, 3.2.1.21, 3.2.1.22, 3.2.1.26, 3.2.1.48), encoded by LBU_1501.
- H2O + alpha-D-glucose 6-phosphate(2-) <-> phosphate + alpha-D-glucose in the intracellular. alpha-D-Glucose 6-phosphate phosphohydrolase (EC 3.1.3.9), encoded by LBU_0083.
- 2 H(+) + alpha,alpha-trehalose 6-phosphate(2-) + Protein histidine <-> alpha,alpha-trehalose + Protein N(pi)-phospho-L-histidine in the intracellular. R02780 (EC 2.7.1.69), encoded by LBU_0797 or LBU_1685.
- 2 H(+) + maltose 6'-phosphate(2-) + Protein histidine <-> maltose + Protein N(pi)-phospho-L-histidine in the intracellular. Protein-N(pai)-phosphohistidine:sugar N(pai)-phosphotransferase (EC 2.7.1.69), encoded by LBU_0797 or LBU_1685.

Genes: LBU_0587, LBU_1503, LBU_0083, LBU_0466, LBU_0035, LBU_1501, LBU_0042, LBU_0797, LBU_1685

Subsystem: Starch and sucrose metabolism